Alanine and Aspartate Metabolism in an organism or community that the file does not name
Subsystem of C3R17 (sirno/niche_expansion_data), a genome-scale metabolic model of an organism or community that the file does not name. It holds 8 reactions and 11 genes.
The model file names no subsystems; reactions are grouped by the subsystem or pathway that their identifiers have in BiGG, VMH, KEGG or MetaCyc, so a group may be only a fragment of its pathway.

1. Alanine racemase (ALAR), EC 5.1.1.1
   L-Alanine <-> D-Alanine  (cytosol)
   Genes: SEED_fig_6666666_289152_peg_1400

2. D-Amino acid dehydrogenase (DAAD), EC 1.4.99.1
   D-Alanine + FAD + H2O -> FADH2 + Ammonium + Pyruvate  (cytosol)
   Genes: SEED_fig_6666666_289152_peg_2897

3. L-alanine transaminase (ALATA_L), EC 2.6.1.2
   2-Oxoglutarate + L-Alanine <-> L-Glutamate + Pyruvate  (cytosol)
   Genes: SEED_fig_6666666_289152_peg_3546 or SEED_fig_6666666_289152_peg_880

4. Aspartate transaminase (ASPTA), EC 2.6.1.1
   2-Oxoglutarate + L-Aspartate <-> L-Glutamate + Oxaloacetate  (cytosol)
   Genes: SEED_fig_6666666_289152_peg_1138 or SEED_fig_6666666_289152_peg_1952 or SEED_fig_6666666_289152_peg_3546 or SEED_fig_6666666_289152_peg_3611 or SEED_fig_6666666_289152_peg_3687 or SEED_fig_6666666_289152_peg_880

5. E L-alanine-alpha-keto acid aminotransferase (ASPTA6), EC 2.6.1.12
   L-Alanine + Oxaloacetate <-> L-Aspartate + Pyruvate  (cytosol)
   Genes: SEED_fig_6666666_289152_peg_1952

6. Asparagine synthase (glutamine-hydrolysing) (ASNS1), EC 6.3.5.4
   L-Aspartate + ATP + L-Glutamine + H2O -> AMP + L-Asparagine + L-Glutamate + H+ + Diphosphate  (cytosol)
   Genes: SEED_fig_6666666_289152_peg_14

7. L-asparaginase (ASNN), EC 3.5.1.38
   L-Asparagine + H2O -> L-Aspartate + Ammonium  (cytosol)
   Genes: SEED_fig_6666666_289152_peg_380 or SEED_fig_6666666_289152_peg_402

8. L-asparaginase (ASNNpp), EC 3.5.1.38
   L-Asparagine + H2O -> L-Aspartate + Ammonium  (periplasm)
   Genes: SEED_fig_6666666_289152_peg_402